PlantCoreMetabolism v1.3.0 (Toepfer-Lab/Metabolic_Plasticity_C4): purinedegradationII(anaerobic)
Organism: an organism or community that the file does not name
8 reactions.

1. 1.2.1.2-RXN:NIL
   NAD + Formate -> CARBON-DIOXIDE + NADH  (plastid)

2. 1.2.1.2-RXN:NIL
   NAD + Formate -> CARBON-DIOXIDE + NADH  (mitochondrion)

3. FORMATETHFLIG-RXN:Formate--tetrahydrofolate ligase, EC 6.3.4.3
   0.4 H+ [plastid] + Formate [plastid] + Tetrahydrofolate [plastid] + ATP [plastid] -> 10-FORMYL-THF [plastid] + ADP [plastid] + Pi [cytoplasm]

4. GLYOHMETRANS-RXN:NIL, EC 2.1.2.1
   L-Serine + Tetrahydrofolate <-> Glycine + H2O + METHYLENE-THF  (cytoplasm)

5. METHYLENETHFDEHYDROG-NADP-RXN:Methylenetetrahydrofolate dehydrogenase (NADP+), EC 1.5.1.5
   NADP + METHYLENE-THF -> NADPH + 5-10-METHENYL-THF  (cytoplasm)

6. METHENYLTHFCYCLOHYDRO-RXN:Methenyltetrahydrofolate cyclohydrolase, EC 3.5.4.9
   5-10-METHENYL-THF + H2O -> H+ + 10-FORMYL-THF  (cytoplasm)

7. GLYOHMETRANS-RXN:NIL, EC 2.1.2.1
   L-Serine + Tetrahydrofolate <-> METHYLENE-THF + Glycine + H2O  (mitochondrion)

8. GLYOHMETRANS-RXN:NIL, EC 2.1.2.1
   Tetrahydrofolate + L-Serine <-> Glycine + H2O + METHYLENE-THF  (plastid)